One subsystem of AGORA2 Lachnoanaerobaculum saburreum DSM 3986, a genome-scale metabolic model of Lachnoanaerobaculum saburreum DSM 3986, version 2.01: 12 reactions and 10 genes.
Reactions are grouped by the subsystem they have in other AGORA2 strains.

1. 4-amino-4-deoxychorismate synthase, EC 2.6.1.85
   chorismate + L-glutamine -> 4-amino-4-deoxychorismate + L-glutamate  (cytoplasm)
   Genes: HMPREF0381_RS13615

2. dihydrofolate synthase, EC 6.3.2.12
   ATP + Dihydropteroate + L-glutamate -> ADP + 7,8-Dihydrofolate + H+ + phosphate  (cytoplasm)
   Genes: HMPREF0381_RS09320 and HMPREF0381_RS09320

3. dihydrofolate reductase, EC 1.5.1.3
   7,8-Dihydrofolate + NADP+ <-> Folate + NADPH  (cytoplasm)
   Genes: HMPREF0381_RS09390 or HMPREF0381_RS04865

4. Dihydrofolate Reductase, EC 1.5.1.3
   7,8-Dihydrofolate + H+ + NADPH <-> NADP+ + 5,6,7,8-Tetrahydrofolate  (cytoplasm)
   Genes: HMPREF0381_RS09390 or HMPREF0381_RS04865

5. TetrahydrofolateL-glutamate gamma-ligase (ADP-forming), EC 6.3.2.17
   ATP + L-glutamate + 5,6,7,8-Tetrahydrofolate -> ADP + H+ + phosphate + Tetrahydrofolyl-[Glu](2)  (cytoplasm)
   Genes: HMPREF0381_RS09320 and HMPREF0381_RS09320

6. Formate-Tetrahydrofolate Ligase, EC 6.3.2.17
   ATP + Formate + 5,6,7,8-Tetrahydrofolate -> 10-Formyltetrahydrofolate + ADP + phosphate  (cytoplasm)
   Genes: HMPREF0381_RS05470

7. Folylpolyglutamate Synthetase (10Fthf), EC 6.3.2.17
   10-Formyltetrahydrofolate + ATP + 4 L-glutamate -> 10-formyltetrahydrofolate-[Glu](5) + ADP + 3 H2O + H+ + phosphate  (cytoplasm)
   Genes: HMPREF0381_RS09320 and HMPREF0381_RS09320

8. Methenyltetrahydrofolate Cyclohydrolase, EC 3.5.4.9
   H2O + 5,10-Methenyltetrahydrofolate <-> 10-Formyltetrahydrofolate + H+  (cytoplasm)
   Genes: HMPREF0381_RS05470 or (HMPREF0381_RS07235 and HMPREF0381_RS07235)

9. Meso-diaminopimelate D-dehydrogenase, EC 1.4.1.16
   meso-2,6-Diaminoheptanedioate + H2O + NADP+ <-> H+ + L-2-Amino-6-oxopimelate + NADPH + Ammonium  (cytoplasm)
   Genes: HMPREF0381_RS08160

10. Formiminotetrahydrofolate Cyclodeaminase (Ec 4.3.1.4), EC 3.2.1.18
   5-Formiminotetrahydrofolate + 2 H+ <-> 5,10-Methenyltetrahydrofolate + Ammonium  (cytoplasm)
   Genes: HMPREF0381_RS07230

11. Methylenetetrahydrofolate Dehydrogenase (NADP), EC 1.5.1.5
   5,10-Methylenetetrahydrofolate + NADP+ <-> 5,10-Methenyltetrahydrofolate + NADPH  (cytoplasm)
   Genes: HMPREF0381_RS07235 and HMPREF0381_RS07235

12. 5-Formethyltetrahydrofolate Cyclo-Ligase, EC 6.3.3.2
   5-formyltetrahydrofolate(2-) + ATP -> ADP + 5,10-Methenyltetrahydrofolate + phosphate  (cytoplasm)
   Genes: HMPREF0381_RS06710 or HMPREF0381_RS06705

Genes: HMPREF0381_RS13615, HMPREF0381_RS08160, HMPREF0381_RS09390, HMPREF0381_RS04865, HMPREF0381_RS09320, HMPREF0381_RS07230, HMPREF0381_RS06710, HMPREF0381_RS06705, HMPREF0381_RS05470, HMPREF0381_RS07235

Subsystem: Folate metabolism